AGORA2 Ochrobactrum anthropi ATCC 49188: Sulfur metabolism
Organism: Ochrobactrum anthropi ATCC 49188
6 reactions and 10 genes.
Reactions are grouped by the subsystem they have in other AGORA2 strains.

reaction | equation | compartment | EC | gene rule | PMID
Adenosine phosphosulfate reductase (Menaquinol) | Menaquinol 8 + Phosphoadenosine phosphosulfate -> 2 proton + Menaquinone 8 + adenosine 3,5-bismonophosphate(4-) + Sulfite | cytoplasm | 1.8.4.8 | 439375.7.peg.202 | -
sulfite reductase (NADPH2) | 5 proton + 3 Nicotinamide adenine dinucleotide phosphate - reduced + Sulfite -> 3 Water + Hydrogen sulfide + 3 Nicotinamide adenine dinucleotide phosphate | cytoplasm | 1.8.1.2 | 439375.7.201_14.peg | -
Thiosulfate thiol sulfurtransferase | 2 Reduced glutathione + thiosulfate(2-) <-> Oxidized glutathione + Hydrogen sulfide + Sulfite | cytoplasm | - | g.1468.peg.3585 or g.1468.peg.1581 | -
Sulfate adenyltransferase | ATP + GTP + Water + sulfate -> 5-adenylyl sulfate(2-) + GDP + hydrogenphosphate + Diphosphate | cytoplasm | 2.7.7.4 | 439375.7.peg.212 or 439375.7.peg.213 | -
AMP,sulfite:thioredoxin-disulfide oxidoreductase(adenosine-5-phosphosulfate-forming) | Water + Phosphoadenosine phosphosulfate + Reduced thioredoxin -> AMP + 2 proton + hydrogenphosphate + Sulfite + Oxidized thioredoxin | cytoplasm | 1.8.4.10 | g.1468.peg.1047 and g.1468.peg.1047 | -
Thioredoxin reductase (EC 1.8.1.9) | proton + Nicotinamide adenine dinucleotide phosphate - reduced + Oxidized thioredoxin <-> Nicotinamide adenine dinucleotide phosphate + Reduced thioredoxin | cytoplasm | 1.8.1.9 | g.1468.peg.1547 or g.1468.peg.469 or g.1468.peg.3367 | -

Genes: 439375.7.peg.202, g.1468.peg.1047, 439375.7.peg.212, 439375.7.peg.213, 439375.7.201_14.peg, g.1468.peg.1547, g.1468.peg.469, g.1468.peg.3367, g.1468.peg.3585, g.1468.peg.1581